# Cardiolipin Biosynthesis CL(i-14:0/i-15:0/21:0/22:0) (PW449759)

Organism: Homo sapiens
Category: Metabolic

## Summary
Cardiolipin (CL) is an important component of the inner mitochondrial membrane where it constitutes about 20% of the total lipid composition. It is essential for the optimal function of numerous enzymes that are involved in mitochondrial energy metabolism (Wikipedia). Cardiolipin biosynthesis occurs mainly in the mitochondria, but there also exists an alternative synthesis route for CDP-diacylglycerol that takes place in the endoplasmic reticulum. This second route may supplement this pathway. All membrane-localized enzymes are coloured dark green in the image. First, dihydroxyacetone phosphate (or glycerone phosphate) from glycolysis is used by the cytosolic enzyme glycerol-3-phosphate dehydrogenase [NAD(+)] to synthesize sn-glycerol 3-phosphate. Second, the mitochondrial outer membrane enzyme glycerol-3-phosphate acyltransferase esterifies an acyl-group to the sn-1 position of sn-glycerol 3-phosphate to form 1-acyl-sn-glycerol 3-phosphate (lysophosphatidic acid or LPA). Third, the enzyme 1-acyl-sn-glycerol-3-phosphate acyltransferase converts LPA into phosphatidic acid (PA or 1,2-diacyl-sn-glycerol 3-phosphate) by esterifying an acyl-group to the sn-2 position of the glycerol backbone. PA is then transferred to the inner mitochondrial membrane to continue cardiolipin synthesis. Fourth, magnesium-dependent phosphatidate cytidylyltransferase catalyzes the conversion of PA into CDP-diacylglycerol. Fifth, CDP-diacylglycerol--glycerol-3-phosphate 3-phosphatidyltransferase synthesizes phosphatidylglycerophosphate (PGP). Sixth, phosphatidylglycerophosphatase and protein-tyrosine phosphatase dephosphorylates PGP to form phosphatidylglycerol (PG). Last, cardiolipin synthase catalyzes the synthesis of cardiolipin by transferring a phosphatidyl group from a second CDP-diacylglycerol to PG. It requires a divalent metal cation cofactor.

## Proteins
Glycerol-3-phosphate dehydrogenase [NAD(+)], cytoplasmic (GPD1, P21695); 1-Acyl-sn-glycerol-3-phosphate acyltransferase epsilon (AGPAT5, Q9NUQ2); Phosphatidate cytidylyltransferase 2 (CDS2, O95674); CDP-diacylglycerol--glycerol-3-phosphate 3-phosphatidyltransferase, mitochondrial (PGS1, Q32NB8); Phosphatidylglycerophosphatase and protein-tyrosine phosphatase 1 (PTPMT1, Q8WUK0); Cardiolipin synthase (CRLS1, Q9UJA2); Glycerol-3-phosphate acyltransferase

## Genes in the diagram
GPAM

## Metabolites
CDP-DG(i-14:0/i-15:0); Coenzyme A; Cytidine monophosphate; Cytidine triphosphate; Dihydroxyacetone phosphate; Glycerol 3-phosphate; Hydrogen Ion; Isopentadecanoyl-CoA; Isotetradecanoyl-CoA; LysoPA(i-14:0/0:0); NAD; NADH; PA(i-14:0/i-15:0); PG(16:0/16:0); PGP(i-14:0/i-15:0); Phosphate; Pyrophosphate; Water

## Reactions among these elements
1. Dihydroxyacetone phosphate + NADH => Glycerol 3-phosphate + NAD; catalysed by Glycerol-3-phosphate dehydrogenase [NAD(+)], cytoplasmic (GPD1)
2. Isotetradecanoyl-CoA + Glycerol 3-phosphate => Coenzyme A + LysoPA(i-14:0/0:0); catalysed by Glycerol-3-phosphate acyltransferase (GPAM)
3. LysoPA(i-14:0/0:0) + Isopentadecanoyl-CoA => PA(i-14:0/i-15:0) + Coenzyme A; catalysed by 1-Acyl-sn-glycerol-3-phosphate acyltransferase epsilon (AGPAT5)
4. Cytidine triphosphate + PA(i-14:0/i-15:0) => Pyrophosphate + CDP-DG(i-14:0/i-15:0); catalysed by Phosphatidate cytidylyltransferase 2 (CDS2)
5. CDP-DG(i-14:0/i-15:0) + Glycerol 3-phosphate => PGP(i-14:0/i-15:0) + Cytidine monophosphate; catalysed by CDP-diacylglycerol--glycerol-3-phosphate 3-phosphatidyltransferase, mitochondrial (PGS1)

## References
PMID 16678169, PMID 21173190, PMID 22409430, PMID 16460752